Cardiolipin Biosynthesis CL(14:0/16:1(9Z)/18:3(6Z,9Z,12Z)/20:4(5Z,8Z,11Z,14Z)) (SMP0082959, PW083977)

Organism: Caenorhabditis elegans
Category: Metabolic

Summary
Cardiolipin (CL) is an important component of the inner mitochondrial membrane where it constitutes about 20% of the total lipid composition. It is essential for the optimal function of numerous enzymes that are involved in mitochondrial energy metabolism (Wikipedia). Cardiolipin biosynthesis occurs mainly in the mitochondria, but there also exists an alternative synthesis route for CDP-diacylglycerol that takes place in the endoplasmic reticulum. This second route may supplement this pathway. All membrane-localized enzymes are coloured dark green in the image. First, dihydroxyacetone phosphate (or glycerone phosphate) from glycolysis is used by the cytosolic enzyme glycerol-3-phosphate dehydrogenase [NAD(+)] to synthesize sn-glycerol 3-phosphate. Second, the mitochondrial outer membrane enzyme glycerol-3-phosphate acyltransferase esterifies an acyl-group to the sn-1 position of sn-glycerol 3-phosphate to form 1-acyl-sn-glycerol 3-phosphate (lysophosphatidic acid or LPA). Third, the enzyme 1-acyl-sn-glycerol-3-phosphate acyltransferase converts LPA into phosphatidic acid (PA or 1,2-diacyl-sn-glycerol 3-phosphate) by esterifying an acyl-group to the sn-2 position of the glycerol backbone. PA is then transferred to the inner mitochondrial membrane to continue cardiolipin synthesis. Fourth, magnesium-dependent phosphatidate cytidylyltransferase catalyzes the conversion of PA into CDP-diacylglycerol. Fifth, CDP-diacylglycerol--glycerol-3-phosphate 3-phosphatidyltransferase synthesizes phosphatidylglycerophosphate (PGP). Sixth, phosphatidylglycerophosphatase and protein-tyrosine phosphatase dephosphorylates PGP to form phosphatidylglycerol (PG). Last, cardiolipin synthase catalyzes the synthesis of cardiolipin by transferring a phosphatidyl group from a second CDP-diacylglycerol to PG.

Reactions
1. NADH + Dihydroxyacetone phosphate + Hydrogen Ion => NAD + Glycerol 3-phosphate; catalyst: Glycerol-3-phosphate dehydrogenase [NAD(+)], cytoplasmic (gpdh-2)
2. Tetradecanoyl-CoA + Glycerol 3-phosphate => Coenzyme A + LPA(14:0/0:0); catalyst: Probable glycerol-3-phosphate acyltransferase, mitochondrial (acl-6)
3. LPA(14:0/0:0) + Palmitoleyl-CoA => Coenzyme A + PA(14:0/16:1(9Z)); catalyst: Putative 1-acyl-sn-glycerol-3-phosphate acyltransferase acl-1 (acl-1)
4. Transport: PA(14:0/16:1(9Z)) [Mitochondrial Outer Membrane] => PA(14:0/16:1(9Z)) [Mitochondrial Inner Membrane]
5. Cytidine triphosphate + PA(14:0/16:1(9Z)) => CDP-DG(14:0/16:1(9Z)) + Pyrophosphate; catalyst: Phosphatidate cytidylyltransferase (cdgs-1); EC 2.7.7.41
6. CDP-DG(14:0/16:1(9Z)) + Glycerol 3-phosphate => Cytidine monophosphate + PGP(14:0/16:1(9Z)); catalyst: CDP-diacylglycerol--glycerol-3-phosphate 3-phosphatidyltransferase (pgs-1); EC 2.7.8.5
7. Water + PGP(14:0/16:1(9Z)) => PG(14:0/16:1(9Z)) + Phosphate; catalyst: Uncharacterized protein (F13D11.3)
8. PG(14:0/16:1(9Z)) + CDP-DG(18:3(6Z,9Z,12Z)/20:4(5Z,8Z,11Z,14Z)) => Cytidine monophosphate + CL(14:0/16:1(9Z)/18:3(6Z,9Z,12Z)/20:4(5Z,8Z,11Z,14Z)); catalyst: Probable cardiolipin synthase (CMP-forming) (crls-1)

Linked pathways
Glycolysis via Dihydroxyacetone phosphate

Proteins
Probable glycerol-3-phosphate dehydrogenase 2 (gpdh-2, P34517); Probable cardiolipin synthase (CMP-forming) (crls-1, O01916); Uncharacterized protein (F13D11.3, Q19388); CDP-diacylglycerol--glycerol-3-phosphate 3-phosphatidyltransferase (pgs-1, Q9BL79); Phosphatidate cytidylyltransferase (cdgs-1, P53439); Putative 1-acyl-sn-glycerol-3-phosphate acyltransferase acl-1 (acl-1, Q93841); Probable glycerol-3-phosphate acyltransferase, mitochondrial (acl-6, Q22949)

Metabolites
CDP-DG(14:0/16:1(9Z)); CDP-DG(18:3(6Z,9Z,12Z)/20:4(5Z,8Z,11Z,14Z)); CL(14:0/16:1(9Z)/18:3(6Z,9Z,12Z)/20:4(5Z,8Z,11Z,14Z)); Coenzyme A; Cytidine monophosphate; Cytidine triphosphate; Dihydroxyacetone phosphate; Glycerol 3-phosphate; Hydrogen Ion; LPA(14:0/0:0); NAD; NADH; PA(14:0/16:1(9Z)); PG(14:0/16:1(9Z)); PGP(14:0/16:1(9Z)); Palmitoleyl-CoA; Phosphate; Pyrophosphate; Tetradecanoyl-CoA; Water